One subsystem of Methanobacterium_formicicum_DSM_3637 (FreilichLab/Supplementary_methanogenesis), a genome-scale metabolic model of Methanobacterium formicicum DSM 3637: 4 reactions and 7 genes.
The model file names no subsystems; reactions are grouped by the subsystem or pathway that their identifiers have in BiGG, VMH, KEGG or MetaCyc, so a group may be only a fragment of its pathway.

1. (S)-Malate hydro-lyase, EC 4.2.1.2
   L-Malate ⇌ Fumarate + H2O  (cytosol)
   Genes: MMP1548 or MMP0130

2. (S)-malate:NAD+ oxidoreductase, EC 1.1.1.299, 1.1.1.37
   NAD + L-Malate ⇌ H+ + NADH + Oxaloacetate  (cytosol)
   Genes: MMP0645

3. Pyruvate:carbon-dioxide ligase (ADP-forming), EC 6.4.1.1
   ATP + Pyruvate + H2CO3 → Phosphate + H+ + ADP + Oxaloacetate  (cytosol)
   Genes: MMP0341 and MMP0340

4. Succinate:CoA ligase (ADP-forming), EC 6.2.1.5
   ATP + CoA + Succinate ⇌ Phosphate + Succinyl-CoA + ADP  (cytosol)
   Genes: MMP1105 and MMP0955

Subsystem: Citrate cycle (TCA cycle)